One subsystem of Lactobacillus fermentum strain 222 (Tjmoutinho/Lactobacillus), a genome-scale metabolic model of Limosilactobacillus fermentum: 3 reactions and 3 genes.
The model file names no subsystems; reactions are grouped by the subsystem or pathway that their identifiers have in BiGG, VMH, KEGG or MetaCyc, so a group may be only a fragment of its pathway.

1. ATP:acetate phosphotransferase, EC 2.7.2.1, 2.7.2.15
   ATP + Acetate ⇌ ADP + Acetylphosphate  (cytosol)
   Genes: 1613__SBML_DOT$SBML_DOT__peg_._1731

2. acetyl-CoA:phosphate acetyltransferase, EC 2.3.1.8
   Phosphate + Acetyl-CoA ⇌ CoA + Acetylphosphate  (cytosol)
   Genes: 1613__SBML_DOT$SBML_DOT__peg_._1152

3. L-arginine:taurine amidinotransferase, EC 2.1.4.1
   L-Arginine + Taurine ⇌ Ornithine + Taurocyamine  (cytosol)
   Genes: 1613__SBML_DOT$SBML_DOT__peg_._1318

Subsystem: Taurine and hypotaurine metabolism